One subsystem of 2702.512 (emmamglass/bacterialvaginosis_interactions), a genome-scale metabolic model of Gardnerella vaginalis: 11 reactions and 8 genes.
The model file names no subsystems; reactions are grouped by the subsystem or pathway that their identifiers have in BiGG, VMH, KEGG or MetaCyc, so a group may be only a fragment of its pathway.
The model names genes by KEGG entries, such as xya:ET471_03330. These are probably homologs, not this organism's own genes.

1. Dihydroneopterin Aldolase, EC 4.1.2.25
   Dihydroneopterin <=> Glycolaldehyde + 6-hydroxymethyl dihydropterin  (cytosol)
   Genes: xya:ET471_03330 or gvg:HMPREF0421_20443

2. 2-amino-4-hydroxy-6-hydroxymethyldihydropteridine diphosphokinase, EC 2.7.6.3
   6-hydroxymethyl dihydropterin + ATP <=> 2-Amino-4-hydroxy-6-hydroxymethyl-7-8-dihydropteridinediphosphate + AMP + 2 H+  (cytosol)
   Genes: gva:HMPREF0424_0664 or xya:ET471_03330 or gvg:HMPREF0421_20443

3. (2-amino-4-hydroxy-7,8-dihydropteridin-6-yl)methyl-diphosphate:4-aminobenzoate 2-amino-4-hydroxydihydropteridine-6-methenyltransferase, EC 2.5.1.15
   ABEE + 2-Amino-4-hydroxy-6-hydroxymethyl-7-8-dihydropteridinediphosphate => PPi + Dihydropteroate  (cytosol)
   Genes: gva:HMPREF0424_0665

4. 7,8-dihydrofolate synthetase, EC 6.3.2.12, 6.3.2.17
   Dihydropteroate + ATP + L-Glutamate => ADP + Phosphate + H+ + Dihydrofolate  (cytosol)
   Genes: gva:HMPREF0424_0464

5. 2-Amino-4-hydroxy-6-hydroxymethyl-7,8-dihydropteridine:4-, EC 2.5.1.15
   ABEE + 6-hydroxymethyl dihydropterin <=> H2O + Dihydropteroate  (cytosol)
   Genes: gva:HMPREF0424_0665

6. Aminodeoxychorismate Synthase, EC 2.6.1.85
   L-Glutamine + Chorismate <=> ADC + L-Glutamate  (cytosol)
   Genes: rha:RHA1_ro06665

7. Molybdenum Cofactor Biosynthesis Protein 1, EC 4.1.99.18
   H2O + GTP => 8-amino-2,12,12-trihydroxy-4,4a,5a,6,9,10,11,11a,12,12a-decahydro-[1,3,2]dioxaphosphinino[4',5':5,6]pyrano[3,2-g]pteridine 2-oxide + PPi + H+  (cytosol)
   Genes: mtuh:I917_06110

8. Gtp 8,9-Hydrolase, EC 3.5.4.16
   H2O + GTP => Formamidopyrimidine nucleoside triphosphate + H+  (cytosol)
   Genes: fmo:C4N19_01830

9. Formamidopyrimidine Nucleoside Triphosphate Amidohydrolase, EC 3.5.4.16
   H2O + Formamidopyrimidine nucleoside triphosphate <=> 2,5-Diaminopyrimidine nucleoside triphosphate + Formate + H+  (cytosol)
   Genes: fmo:C4N19_01830

10. 2,5-Diaminopyrimidine Nucleoside Triphosphate Mutase, EC 3.5.4.16
   2,5-Diaminopyrimidine nucleoside triphosphate <=> 2,5-Diamino-6-(5'-triphosphoryl-3',4'-trihydroxy-2'-oxopentyl)- amino-4-oxopyrimidine  (cytosol)
   Genes: fmo:C4N19_01830

11. 2-Amino-4-Hydroxy-6-(Erythro-1,2,3-Trihydroxypropyl) Dihydropteridine Triphosphate Hydrolase, EC 3.5.4.16
   2,5-Diamino-6-(5'-triphosphoryl-3',4'-trihydroxy-2'-oxopentyl)- amino-4-oxopyrimidine => 7,8-Dihydroneopterin 3'-triphosphate + H2O  (cytosol)
   Genes: fmo:C4N19_01830

Genes: gva:HMPREF0424_0664, xya:ET471_03330, gvg:HMPREF0421_20443, gva:HMPREF0424_0464, gva:HMPREF0424_0665, rha:RHA1_ro06665, mtuh:I917_06110, fmo:C4N19_01830

Subsystem: Folate biosynthesis